EMBL GEMs Ochrobactrum anthropi ATCC 49188: Glycerolipid metabolism
Organism: Ochrobactrum anthropi ATCC 49188
3 reactions and 7 genes.
The model file names no subsystems; reactions are grouped by the subsystem or pathway that their identifiers have in BiGG, VMH, KEGG or MetaCyc, so a group may be only a fragment of its pathway.

- D-Glyceraldehyde + H+ + NADPH => Glycerol + NADP+ in the cytosol. Alcohol dehydrogenase  glycerol  NADP (EC 1.1.1.72), encoded by WP_012091289.1 or WP_012092522.1.
- ATP + Dihydroxyacetone => ADP + Dihydroxyacetone phosphate + H+ in the cytosol. Dihydroxyacetone kinase (EC 2.7.1.29), encoded by IR196_RS00445 [WP_010660625_1] or WP_012090901.1 or WP_012092546.1.
- D-Glyceraldehyde + H2O + NAD+ => (R)-Glycerate + 2 H+ + NADH in the cytosol. D-Glyceraldehyde dehydrogenase (EC 1.2.1.3), encoded by WP_011982458.1 or WP_011983073.1.